B_thetaiotaomicron_VPI5482 (cumbof/muODE): methyl ketone biosynthesis (engineered)
Organism: an organism or community that the file does not name
5 reactions and 1 gene.

reaction | equation | compartment | EC | gene rule | PMID
rxn09475_c0: acyl-CoA oxidase (octadecanoyl-CoA), peroxisomal | H+ + O2 + strcoa → H2O2 + (2E)-Octadecenoyl-CoA | cytosol | 1.3.3.6 | NC_004663_1_1935 | -
rxn09476_c0: acyl-CoA oxidase (hexadecanoyl-CoA), peroxisomal | O2 + Palmitoyl-CoA → H2O2 + (2E)-Hexadecenoyl-CoA | cytosol | 1.3.3.6 | NC_004663_1_1935 | -
rxn09477_c0: acyl-CoA oxidase | O2 + Myristoyl-CoA → H2O2 + (2E)-Tetradecenoyl-CoA | cytosol | 1.3.3.6 | NC_004663_1_1935 | -
rxn09478_c0: acyl-CoA oxidase (dodecanoyl-CoA), peroxisomal | O2 + Lauroyl-CoA → H2O2 + (2E)-Dodecenoyl-CoA | cytosol | 1.3.3.6 | NC_004663_1_1935 | -
rxn09479_c0: acyl-CoA oxidase (decanoyl-CoA), peroxisomal | O2 + Decanoyl-CoA → H2O2 + (2E)-Decenoyl-CoA | cytosol | 1.3.3.6 | NC_004663_1_1935 | -